SGB_006 (petemeng/metagenomics-best-practices): methyl parathion degradation
Organism: an organism or community that the file does not name
3 reactions and 1 gene.

1. rxn03721 (rxn03721_c0), EC 3.1.8.1
   H2O + DNTP ⇌ H+ + PNP + DETP  (cytosol)
   Genes: SGB_006__k141_11531_12

2. rxn03837 (rxn03837_c0), EC 3.1.8.1
   H2O + Paraoxon ⇌ H+ + PNP + Diethylphosphoric acid  (cytosol)
   Genes: SGB_006__k141_11531_12

3. rxn11584 (rxn11584_c0), EC 3.1.8.1
   H2O + Aryl dialkyl phosphate ⇌ H+ + Phenol + Dialkyl phosphate  (cytosol)
   Genes: SGB_006__k141_11531_12